One subsystem of Path2Models BMID000000141842, a genome-scale metabolic model of Alkaliphilus metalliredigens (strain QYMF): 30 reactions and 47 genes.
The model assigns no subsystems; reactions are grouped by the KEGG pathway of their KEGG reaction, so a group may be only a fragment of its pathway. Arrows are two-way because the pipeline did not curate directions.

1. UDP-glucose 4-epimerase, EC 5.1.3.2
   UDP-D-glucose(2-) ⇌ UDP-alpha-D-galactose  (intracellular)
   Genes: Amet_0302 or Amet_3442 or MetaCyc_GI5P_319_MONOMER
   KEGG R00291

2. UDP-glucose:alpha-D-galactose-1-phosphate uridylyltransferase, EC 2.7.7.12
   alpha-D-galactose 1-phosphate(2-) + UDP-D-glucose(2-) ⇌ alpha-D-glucose 1-phosphate(2-) + UDP-alpha-D-galactose  (intracellular)
   KEGG R00955

3. alpha-D-Glucose 1-phosphate 1,6-phosphomutase, EC 5.4.2.10, 5.4.2.2, 5.4.2.5, 5.4.2.6, 5.4.2.8
   alpha-D-glucose 6-phosphate(2-) ⇌ alpha-D-glucose 1-phosphate(2-)  (intracellular)
   Genes: Amet_0707 or MetaCyc_GI5P_724_MONOMER
   KEGG R00959

4. UTP:alpha-D-glucose-1-phosphate uridylyltransferase, EC 2.7.7.9
   H(+) + diphosphate(3-) + UDP-D-glucose(2-) ⇌ H(+) + UTP (3-) + alpha-D-glucose 1-phosphate(2-)  (intracellular)
   Genes: Amet_0295 or Amet_0375 or MetaCyc_GI5P_392_MONOMER
   KEGG R00289

5. ATP:alpha-D-glucose-1-phosphate adenylyltransferase, EC 2.7.7.27
   H(+) + ATP + alpha-D-glucose 1-phosphate(2-) ⇌ diphosphate(3-) + ADP-D-glucose  (intracellular)
   Genes: Amet_2947 or Amet_2948 or MetaCyc_GI5P_2995_MONOMER or MetaCyc_GI5P_2994_MONOMER
   KEGG R00948

6. GTP:alpha-D-mannose-1-phosphate guanylyltransferase, EC 2.7.7.13
   H(+) + GTP + alpha-D-mannose 1-phosphate(2-) ⇌ diphosphate(3-) + GDP-alpha-D-mannose  (intracellular)
   Genes: Amet_3538
   KEGG R00885

7. GDP:D-mannose-1-phosphate guanylyltransferase, EC 2.7.7.22
   H(+) + GDP-alpha-D-mannose + phosphate ⇌ H(+) + GDP(2-) + alpha-D-mannose 1-phosphate(2-)  (intracellular)
   Genes: Amet_3538
   KEGG R00883

8. D-mannose 6-phosphate 1,6-phosphomutase, EC 5.4.2.8
   alpha-D-mannose 1-phosphate(2-) ⇌ D-mannopyranose 6-phosphate(2-)  (intracellular)
   Genes: Amet_3538
   KEGG R01818

9. GDP-D-mannose:NAD+ 6-oxidoreductase, EC 1.1.1.132
   H2O + 2 NAD(+) + GDP-alpha-D-mannose ⇌ 3 H(+) + 2 NADH(2-) + GDP-D-mannuronate  (intracellular)
   Genes: MetaCyc_GI5P_223_MONOMER or MetaCyc_GI5P_225_MONOMER or MetaCyc_GI5P_3492_MONOMER
   KEGG R00880

10. UDP-N-acetylmuramate:NADP+ oxidoreductase, EC 1.1.1.158
   H(+) + NADH(2-) + UDP-N-acetyl-3-O-(1-carboxylatovinyl)-alpha-D-glucosamine ⇌ UDP-N-acetyl-alpha-D-muramate + NAD(+)  (intracellular)
   Genes: Amet_4093
   KEGG R03191

11. UDP-N-acetyl-2-amino-2-deoxy-alpha-D-glucuronate:NAD+ 3-oxidoreductase, EC 1.1.1.-, 1.1.1.335
   H(+) + NADH(2-) + UDP-2-acetamido-2-deoxy-alpha-D-ribo-hex-3-uluronate ⇌ UDP-N-2-acetamido-2-deoxy-alpha-D-glucuronate + NAD(+)  (intracellular)
   Genes: Amet_3444
   KEGG R10140

12. UDP-glucose:NAD+ 6-oxidoreductase, EC 1.1.1.22
   H2O + UDP-D-glucose(2-) + 2 NAD(+) ⇌ 3 H(+) + 2 NADH(2-) + UDP-alpha-D-glucuronate(3-)  (intracellular)
   Genes: MetaCyc_GI5P_223_MONOMER or MetaCyc_GI5P_225_MONOMER or MetaCyc_GI5P_3492_MONOMER
   KEGG R00286

13. UDP-N-acetylmuramate:NADP+ oxidoreductase, EC 1.1.1.158
   H(+) + UDP-N-acetyl-3-O-(1-carboxylatovinyl)-alpha-D-glucosamine + NADPH ⇌ NADP(+) + UDP-N-acetyl-alpha-D-muramate  (intracellular)
   Genes: Amet_4093 or MetaCyc_GI5P_4147_MONOMER
   KEGG R03192

14. UTP:N-acetyl-alpha-D-glucosamine-1-phosphate uridylyltransferase, EC 2.7.7.23
   H(+) + diphosphate(3-) + UDP-N-acetyl-alpha-D-glucosamine(2-) ⇌ H(+) + UTP (3-) + N-acetyl-alpha-D-glucosamine 1-phosphate(2-)  (intracellular)
   Genes: Amet_0156 or MetaCyc_GI5P_173_MONOMER
   KEGG R00416

15. Acetyl-CoA:D-glucosamine-1-phosphate N-acetyltransferase, EC 2.3.1.157
   H(+) + CoA + N-acetyl-alpha-D-glucosamine 1-phosphate(2-) ⇌ acetyl-CoA(4-) + alpha-D-glucosamine 1-phosphate(1-)  (intracellular)
   Genes: Amet_0156 or MetaCyc_GI5P_173_MONOMER
   KEGG R05332

16. acetyl-CoA:D-glucosamine-6-phosphate N-acetyltransferase, EC 2.3.1.4
   H(+) + CoA + N-acetyl-D-glucosamine 6-phosphate ⇌ acetyl-CoA(4-) + 2-ammonio-2-deoxy-D-glucopyranose 6-phosphate(1-)  (intracellular)
   Genes: Amet_4181
   KEGG R02058

17. L-glutamine:D-fructose-6-phosphate isomerase (deaminating), EC 2.6.1.16
   L-glutamine zwitterion + beta-D-fructofuranose 6-phosphate(2-) ⇌ 2-ammonio-2-deoxy-D-glucopyranose 6-phosphate(1-) + L-glutamate  (intracellular)
   Genes: Amet_4299 or Amet_1469 or Amet_4182 or MetaCyc_GI5P_4353_MONOMER
   KEGG R00768

18. D-glucosamine-6-phosphate aminohydrolase (ketol isomerizing), EC 3.5.99.6
   H2O + 2-ammonio-2-deoxy-D-glucopyranose 6-phosphate(1-) ⇌ NH4(+) + beta-D-fructofuranose 6-phosphate(2-)  (intracellular)
   Genes: Amet_4182 or Amet_1469 or Amet_4299 or MetaCyc_GI5P_4236_MONOMER
   KEGG R00765

19. alpha-D-Glucose 6-phosphate ketol-isomerase, EC 5.3.1.9
   beta-D-fructofuranose 6-phosphate(2-) ⇌ alpha-D-glucose 6-phosphate(2-)  (intracellular)
   Genes: Amet_1375 or MetaCyc_GI5P_1400_MONOMER
   KEGG R02740

20. ATP:alpha-D-glucose 6-phosphotransferase, EC 2.7.1.1, 2.7.1.2
   H(+) + alpha-D-glucose 6-phosphate(2-) + ADP ⇌ ATP + alpha-D-glucose  (intracellular)
   Genes: Amet_4121
   KEGG R01786

21. Polyphosphate:D-glucose 6-phosphotransferase, EC 2.7.1.63
   an oligophosphate + alpha-D-glucose ⇌ an oligophosphate + alpha-D-glucose 6-phosphate(2-)  (intracellular)
   Genes: Amet_4121
   KEGG R02189

22. ATP:D-fructose 6-phosphotransferase, EC 2.7.1.1, 2.7.1.4
   H(+) + ADP + beta-D-fructofuranose 6-phosphate(2-) ⇌ beta-D-fructofuranose + ATP  (intracellular)
   KEGG R00760, R00867

23. N-Acetyl-D-glucosamine-6-phosphate amidohydrolase, EC 3.5.1.25
   H2O + N-acetyl-D-glucosamine 6-phosphate ⇌ acetate + 2-ammonio-2-deoxy-D-glucopyranose 6-phosphate(1-)  (intracellular)
   Genes: Amet_4181 or MetaCyc_GI5P_4235_MONOMER
   KEGG R02059

24. D-Glucosamine 1-phosphate 1,6-phosphomutase, EC 5.4.2.10, 5.4.2.2
   alpha-D-glucosamine 1-phosphate(1-) ⇌ 2-ammonio-2-deoxy-D-glucopyranose 6-phosphate(1-)  (intracellular)
   Genes: Amet_4300 or MetaCyc_GI5P_4354_MONOMER
   KEGG R02060

25. UDP-N-acetyl-D-glucosamine 2-epimerase, EC 3.2.1.-, 3.2.1.183, 5.1.3.14
   H2O + UDP-N-acetyl-alpha-D-glucosamine(2-) ⇌ H(+) + UDP + N-acetyl-alpha-D-mannosamine  (intracellular)
   Genes: Amet_0207 or Amet_0343
   KEGG R00414

26. UDP-N-acetyl-D-glucosamine 2-epimerase, EC 5.1.3.14
   UDP-N-acetyl-alpha-D-glucosamine(2-) ⇌ UDP-N-acetyl-alpha-D-mannosamine  (intracellular)
   Genes: Amet_0207 or Amet_0343 or MetaCyc_GI5P_224_MONOMER or MetaCyc_GI5P_360_MONOMER
   KEGG R00420

27. Phosphoenolpyruvate:UDP-N-acetyl-D-glucosamine 1-carboxyvinyl-transferase, EC 2.5.1.7
   UDP-N-acetyl-alpha-D-glucosamine(2-) + phosphoenolpyruvate ⇌ UDP-N-acetyl-3-O-(1-carboxylatovinyl)-alpha-D-glucosamine + phosphate  (intracellular)
   Genes: Amet_0358 or Amet_2878 or Amet_4753 or MetaCyc_GI5P_2925_MONOMER or MetaCyc_GI5P_4890_MONOMER or MetaCyc_GI5P_375_MONOMER
   KEGG R00660

28. N-acetylmuramate 6-phosphate hydro-lyase (N-acetyl-D-glucosamine 6-phosphate forming), EC 4.2.1.126
   (R)-lactate + N-acetyl-D-glucosamine 6-phosphate ⇌ N-acetyl-beta-muramate 6-phosphate + H2O  (intracellular)
   Genes: Amet_4189 or MetaCyc_GI5P_4243_MONOMER
   KEGG R08555

29. chitobiose N-acetylglucosaminohydrolase, EC 3.2.1.52
   N,N'-diacetylchitobiose + H2O ⇌ 2 N-acetyl-D-glucosamine  (intracellular)
   Genes: Amet_1301
   KEGG R00022, R06141

30. D-xylose xylohydrolase, EC 3.2.1.37
   H2O + 1,4-beta-D-Xylan ⇌ D-xylose + 1,4-beta-D-Xylan  (intracellular)
   Genes: Amet_3317
   KEGG R01433, R06203

Subsystem: Amino sugar and nucleotide sugar metabolism